One subsystem of 149016.0 (lanl/friendlyNets), a genome-scale metabolic model of Streptococcus urinalis: 12 reactions and 11 genes.
The model file names no subsystems; reactions are grouped by the subsystem or pathway that their identifiers have in BiGG, VMH, KEGG or MetaCyc, so a group may be only a fragment of its pathway.

1. ATP:L-glutamate 5-phosphotransferase, EC 2.7.2.11
   ATP + L-Glutamate => L-Glutamyl 5-phosphate + ADP  (cytosol)
   Genes: VEF31358.1

2. L-glutamate-5-semialdehyde:NADP+ 5-oxidoreductase (phosphorylating), EC 1.2.1.41
   NADPH + H+ + L-Glutamyl 5-phosphate => L-Glutamate5-semialdehyde + NADP + Phosphate  (cytosol)
   Genes: VEF31359.1

3. L-glutamate 5-semialdehyde dehydratase (spontaneous)
   L-Glutamate5-semialdehyde => H2O + H+ + 1-Pyrroline-5-carboxylate  (cytosol)

4. L-Proline:NADP+ 5-oxidoreductase, EC 1.5.1.2
   NADP + L-Proline <=> 1-Pyrroline-5-carboxylate + NADPH + 2 H+  (cytosol)
   Genes: VEF32977.1

5. L-Proline:NAD+ 5-oxidoreductase, EC 1.5.1.2
   NAD + L-Proline <=> NADH + 2 H+ + 1-Pyrroline-5-carboxylate  (cytosol)
   Genes: VEF32977.1

6. L-Ornithine:2-oxo-acid aminotransferase, EC 2.6.1.13
   L-Glutamate + L-Glutamate5-semialdehyde => 2-Oxoglutarate + Ornithine  (cytosol)

7. Carbamoyl-phosphate:L-ornithine carbamoyltransferase, EC 2.1.3.3
   Ornithine + Carbamoylphosphate => Phosphate + H+ + Citrulline  (cytosol)
   Genes: VEF31314.1 or VEF31315.1 or VEF33129.1

8. Acetyl-CoA:L-glutamate N-acetyltransferase, EC 2.3.1.1
   Acetyl-CoA + L-Glutamate => N-Acetyl-L-glutamate + CoA + H+  (cytosol)
   Genes: VEF32526.1 or VEF32185.1 or VEF31404.1

9. L-Arginine iminohydrolase, EC 3.5.3.6
   L-Arginine + H2O => Citrulline + NH3  (cytosol)
   Genes: VEF33128.1

10. 4-Guanidinobutanamide amidohydrolase, EC 3.5.1.4
   4-Guanidinobutanamide + H2O => 4-Guanidinobutanoate + NH3  (cytosol)
   Genes: VEF31536.1

11. carboxyspermidine:NADP+ oxidoreductase, EC 1.5.1.-, 1.5.1.43
   NADPH + H+ + Putrescine + L-Aspartate4-semialdehyde => H2O + NADP + (2S)-2-amino-5-[(3-aminopropyl)amino]pentanoate  (cytosol)

12. carboxyspermidine carboxy-lyase (spermidine-forming), EC 4.1.1.-, 4.1.1.96
   (2S)-2-amino-5-[(3-aminopropyl)amino]pentanoate + H+ => CO2 + Spermidine  (cytosol)

Genes: VEF31358.1, VEF32526.1, VEF32185.1, VEF31404.1, VEF33128.1, VEF31536.1, VEF32977.1, VEF31359.1, VEF31314.1, VEF31315.1, VEF33129.1

Subsystem: Arginine and proline metabolism